LF_bin_17_pep (JianfengLiu1/Biohydrogen_GEMs_iMeta): Cofactor and Prosthetic Group Metabolism
Organism: an organism or community that the file does not name
4 reactions and 3 genes.
The model file names no subsystems; reactions are grouped by the subsystem or pathway that their identifiers have in BiGG, VMH, KEGG or MetaCyc, so a group may be only a fragment of its pathway.

1. ATP:GTP 3'-diphosphotransferase (GTPDPK_1), EC 2.7.6.5
   ATP + GTP => AMP + Guanosine 3'-diphosphate 5'-triphosphate + H+  (cytosol)
   Genes: LF_bin_17_GM000456

2. 6-hydroxymethyl-dihydropterin pyrophosphokinase (HPPK2_1)
   6-hydroxymethyl dihydropterin + ATP => 6-hydroxymethyl-dihydropterin pyrophosphate + AMP + H+  (cytosol)
   Genes: LF_bin_17_GM001159

3. Staphyloferrin A Mediated Iron Acquisition (SMIA1)
   Fe2+ + Staphyloferrin A <=> Iron bound extracellular staphyloferrin A  (extracellular space)
   Genes: LF_bin_17_GM000189

4. Staphyloferrin B Mediated Iron Acquisition (SMIB1)
   Fe2+ + Staphyloferrin B <=> Iron bound extracellular staphyloferrin B  (extracellular space)
   Genes: LF_bin_17_GM000189